Amino Acid Metabolism in Mobiluncus curtisii ATCC 43063
Subsystem of EMBL GEMs Mobiluncus curtisii ATCC 43063, a genome-scale metabolic model of Mobiluncus curtisii ATCC 43063. It holds 3 reactions and 5 genes.
The model file names no subsystems; reactions are grouped by the subsystem or pathway that their identifiers have in BiGG, VMH, KEGG or MetaCyc, so a group may be only a fragment of its pathway.

1. Pyridoxal-5-phosphate synthase
   Glyceraldehyde 3-phosphate + L-Glutamine + Alpha-D-Ribose 5-phosphate => L-Glutamate + H+ + 3 H2O + Phosphate + Pyridoxal 5'-phosphate  (cytosol)
   Genes: pdxS and pdxT

2. Ornithine transacetylase, EC 2.3.1.35
   N2-Acetyl-L-ornithine + L-Glutamate <=> N-Acetyl-L-glutamate + Ornithine  (cytosol)
   Genes: argJ or HMPREF0573_RS06890

3. PUTA3, EC 1.2.1.88
   L-Glutamate 5-semialdehyde + H2O + NAD+ => L-Glutamate + 2 H+ + NADH  (cytosol)
   Genes: HMPREF0573_RS08205